One subsystem of bin10.mdl (vicru93/Community-scale-metabolic-modelling-in-AD), a genome-scale metabolic model of an organism or community that the file does not name: 11 reactions and 21 genes.
The model file names no subsystems; reactions are grouped by the subsystem or pathway that their identifiers have in BiGG, VMH, KEGG or MetaCyc, so a group may be only a fragment of its pathway.

1. maltose glucohydrolase, EC 3.2.1.20
   H2O + Maltose → 2 D-Glucose  (cytosol)
   Genes: bin10.fa_assembly.RAST.CDS.462 and bin10.fa_assembly.RAST.CDS.462_mRNA

2. Amylomaltase (maltotetraose), EC 2.4.1.25, 2.4.1.8, 4.2.1.131, 3.2.1.20
   Maltose + Maltotetraose ⇌ D-Glucose + Maltopentaose  (cytosol)
   Genes: bin10.fa_assembly.RAST.CDS.1152_mRNA and bin10.fa_assembly.RAST.CDS.1152

3. alpha,alpha-Trehalose:orthophosphate beta-D-glucosyltransferase, EC 2.4.1.64
   Phosphate + TRHL ⇌ D-Glucose + beta-D-Glucose 1-phosphate  (cytosol)
   Genes: bin10.fa_assembly.RAST.CDS.150 and bin10.fa_assembly.RAST.CDS.149 and bin10.fa_assembly.RAST.CDS.150_mRNA

4. Maltose:phosphate 1-beta-D-glucosyltransferase, EC 2.4.1.8
   Phosphate + Maltose ⇌ D-Glucose + beta-D-Glucose 1-phosphate  (cytosol)
   Genes: bin10.fa_assembly.RAST.CDS.150 and bin10.fa_assembly.RAST.CDS.149 and bin10.fa_assembly.RAST.CDS.150_mRNA

5. Amylomaltase (maltopentaose), EC 2.4.1.25, 2.4.1.8, 4.2.1.131, 3.2.1.20
   Maltose + Maltopentaose ⇌ D-Glucose + Maltohexaose  (cytosol)
   Genes: bin10.fa_assembly.RAST.CDS.1152_mRNA and bin10.fa_assembly.RAST.CDS.1152

6. Amylomaltase (maltotriose), EC 2.4.1.25, 2.4.1.8, 4.2.1.131, 3.2.1.20
   Maltose + Amylotriose ⇌ D-Glucose + Maltotetraose  (cytosol)
   Genes: bin10.fa_assembly.RAST.CDS.1152_mRNA and bin10.fa_assembly.RAST.CDS.1152

7. cellobiose:phosphate alpha-D-glucosyltransferase, EC 2.4.1.20
   Phosphate + CELB ⇌ D-Glucose + Glucose-1-phosphate  (cytosol)
   Genes: bin10.fa_assembly.RAST.CDS.859 and bin10.fa_assembly.RAST.CDS.859_mRNA

8. ATP:alpha-D-glucose-1-phosphate adenylyltransferase, EC 2.7.7.27
   ATP + Glucose-1-phosphate → PPi + ADPglucose  (cytosol)
   Genes: bin10.fa_assembly.RAST.CDS.453_mRNA and bin10.fa_assembly.RAST.CDS.454_mRNA and bin10.fa_assembly.RAST.CDS.454 and bin10.fa_assembly.RAST.CDS.453

9. beta-D-Glucose 1-phosphate 1,6-phosphomutase, EC 5.4.2.6
   beta-D-Glucose 1-phosphate ⇌ beta-D-Glucose 6-phosphate  (cytosol)
   Genes: bin10.fa_assembly.RAST.CDS.148 and bin10.fa_assembly.RAST.CDS.148_mRNA

10. Maltose-6'-phosphate 6-phosphoglucohydrolase, EC 3.2.1.122
   H2O + maltose-6-phosphate → D-Glucose + D-glucose-6-phosphate  (cytosol)
   Genes: bin10.fa_assembly.RAST.CDS.1174 and bin10.fa_assembly.RAST.CDS.1174_mRNA

11. cellobiose glucohydrolase, EC 3.2.1.21, 3.2.1.74
   H2O + CELB → 2 D-Glucose  (cytosol)
   Genes: bin10.fa_assembly.RAST.CDS.824_mRNA and bin10.fa_assembly.RAST.CDS.824 and bin10.fa_assembly.RAST.CDS.275_mRNA and bin10.fa_assembly.RAST.CDS.275

Genes: bin10.fa_assembly.RAST.CDS.462, bin10.fa_assembly.RAST.CDS.462_mRNA, bin10.fa_assembly.RAST.CDS.1152_mRNA, bin10.fa_assembly.RAST.CDS.1152, bin10.fa_assembly.RAST.CDS.453_mRNA, bin10.fa_assembly.RAST.CDS.454_mRNA, bin10.fa_assembly.RAST.CDS.454, bin10.fa_assembly.RAST.CDS.453, bin10.fa_assembly.RAST.CDS.150, bin10.fa_assembly.RAST.CDS.149, bin10.fa_assembly.RAST.CDS.150_mRNA, bin10.fa_assembly.RAST.CDS.148, bin10.fa_assembly.RAST.CDS.148_mRNA, bin10.fa_assembly.RAST.CDS.1174, bin10.fa_assembly.RAST.CDS.1174_mRNA, bin10.fa_assembly.RAST.CDS.824_mRNA, bin10.fa_assembly.RAST.CDS.824, bin10.fa_assembly.RAST.CDS.275_mRNA, bin10.fa_assembly.RAST.CDS.275, bin10.fa_assembly.RAST.CDS.859, bin10.fa_assembly.RAST.CDS.859_mRNA

Subsystem: Starch and sucrose metabolism